Path2Models BMID000000140500: Propanoate metabolism
Organism: Bacillus cereus var. anthracis (strain CI)
25 reactions and 39 genes.
The model assigns no subsystems; reactions are grouped by the KEGG pathway of their KEGG reaction, so a group may be only a fragment of its pathway. Arrows are two-way because the pipeline did not curate directions.

1. Methylmalonyl-CoA epimerase (MNXR3601_i), EC 5.1.99.1
   (R)-methylmalonyl-CoA(5-) <-> (S)-methylmalonyl-CoA(5-)  (intracellular)
   Genes: BACI_c18950

2. glycerone-phosphate phosphate-lyase (methylglyoxal-forming) (MNXR3520_i), EC 4.2.3.3
   methylglyoxal + phosphate <-> glycerone phosphate  (intracellular)
   Genes: BACI_c15760 or MetaCyc_GHO7_1540_MONOMER

3. Acetyl-CoA:carbon-dioxide ligase (ADP-forming) (MNXR358_i), EC 6.4.1.2
   H(+) + malonyl-CoA(5-) + ADP + phosphate <-> acetyl-CoA(4-) + ATP + bicarbonate  (intracellular)
   Genes: BACI_c25180 or BACI_c25190 or BACI_c41510 or BACI_c41520 or BACI_c45920 or BACI_c45930

4. Acetyl-CoA:acetyl-CoA C-acetyltransferase (MNXR341_i), EC 2.3.1.16, 2.3.1.9
   CoA + acetoacetyl-CoA(4-) <-> 2 acetyl-CoA(4-)  (intracellular)
   Genes: BACI_c35720 or BACI_c39880 or BACI_c53390

5. 3-Oxopropanoate:NAD+ oxidoreductase (decarboxylating, CoA-acetylating) (MNXR3607_i), EC 1.2.1.-, 1.2.1.18, 1.2.1.27
   CoA + 3-oxopropanoate + NAD(+) <-> NADH(2-) + CO(2) + acetyl-CoA(4-)  (intracellular)
   Genes: BACI_c23010 or BACI_c24820

6. 3-Oxopropanoate:NADP+ oxidoreductase (decarboxylating, CoA-acetylating) (MNXR5704_i), EC 1.2.1.-, 1.2.1.18
   CO(2) + acetyl-CoA(4-) + NADPH <-> CoA + 3-oxopropanoate + NADP(+)  (intracellular)
   Genes: BACI_c23010 or BACI_c24820 or MetaCyc_GHO7_2429_MONOMER

7. beta-alanine:2-oxoglutarate aminotransferase (MNXR32735_i), EC 2.6.1.19, 2.6.1.55
   3-oxopropanoate + L-glutamate <-> beta-alanine zwitterion + 2-oxoglutarate  (intracellular)
   Genes: BACI_c03710 or MetaCyc_GHO7_360_MONOMER

8. L-Alanine:3-oxopropanoate aminotransferase (MNXR738_i), EC 2.6.1.18
   3-oxopropanoate + L-alanine zwitterion <-> beta-alanine zwitterion + pyruvate  (intracellular)
   Genes: BACI_c03710

9. (2S,3R)-3-hydroxybutane-1,2,3-tricarboxylate pyruvate-lyase (succinate-forming) (MNXR3442_i), EC 4.1.3.30
   pyruvate + succinate(2-) <-> (2S,3R)-3-hydroxybutane-1,2,3-tricarboxylate  (intracellular)
   Genes: BACI_c22980

10. (2S,3R)-3-Hydroxybutane-1,2,3-tricarboxylate hydro-lyase (MNXR3548_i), EC 4.2.1.99
   (2S,3R)-3-hydroxybutane-1,2,3-tricarboxylate <-> (Z)-but-2-ene-1,2,3-tricarboxylate + H2O  (intracellular)
   Genes: MetaCyc_GHO7_2247_MONOMER

11. 2-Hydroxybutane-1,2,3-tricarboxylate hydro-lyase (MNXR3440_i), EC 4.2.1.79
   (2R,3S)-2-methylcitrate <-> (Z)-but-2-ene-1,2,3-tricarboxylate + H2O  (intracellular)
   Genes: BACI_c22970

12. 3-oxopropanoate:NADP+ oxidoreductase (CoA-malonylating) (MNXR8994_i), EC 1.2.1.-, 1.2.1.18, 1.2.1.75
   H(+) + malonyl-CoA(5-) + NADPH <-> CoA + 3-oxopropanoate + NADP(+)  (intracellular)
   Genes: BACI_c23010 or BACI_c24820

13. 3-hydroxypropanoate:NAD+ oxidoreductase (MNXR161_i), EC 1.1.1.59
   H(+) + NADH(2-) + 3-oxopropanoate <-> NAD(+) + 3-hydroxypropanoate  (intracellular)

14. (S)-Methylmalonate semialdehyde:NAD+ oxidoreductase (CoA-propanoylating) (MNXR3609_i), EC 1.2.1.27
   CoA + NAD(+) + (S)-methylmalonate semialdehyde <-> NADH(2-) + CO(2) + propionyl-CoA(4-)  (intracellular)
   Genes: BACI_c23010 or BACI_c24820

15. 3-Oxopropanoate:NAD+ oxidoreductase (decarboxylating, CoA-acetylating) (MNXR15324_i), EC 1.2.1.18
   H(+) + NADH(2-) + (R)-methylmalonyl-CoA(5-) <-> CoA + NAD(+) + (S)-methylmalonate semialdehyde  (intracellular)
   Genes: BACI_c23010 or BACI_c24820

16. 2-Hydroxybutyrate:NAD+ oxidoreductase (MNXR96_i), EC 1.1.1.27
   H(+) + NADH(2-) + 2-oxobutanoate <-> 2-hydroxybutyrate + NAD(+)  (intracellular)
   Genes: BACI_c19060 or BACI_c48760 or BACI_c50080

17. Propane-1,3-diol:NAD+ 1-oxidoreductase (MNXR15038_i), EC 1.1.1.1, 1.1.1.202
   H(+) + NADH(2-) + propanal <-> propan-1-ol + NAD(+)  (intracellular)
   Genes: MetaCyc_GHO7_3345_MONOMER or MetaCyc_GHO7_3369_MONOMER or MetaCyc_GHO7_210_MONOMER or MetaCyc_GHO7_2181_MONOMER or MetaCyc_GHO7_2565_MONOMER or MetaCyc_GHO7_3012_MONOMER

18. propanoyl-CoA:phosphate propanoyltransferase (MNXR4501_i), EC 2.3.1.8, 2.3.1.n10
   CoA + propanoyl phosphate <-> propionyl-CoA(4-) + phosphate  (intracellular)
   Genes: BACI_c53820

19. propanoyl-CoA:formate C-propanoyltransferase (MNXR3938_i), EC 2.3.1.54
   formate + propionyl-CoA(4-) <-> CoA + 2-oxobutanoate  (intracellular)
   Genes: BACI_c05030

20. Propionyladenylate:CoA propionyltransferase (MNXR5630_i), EC 6.2.1.1, 6.2.1.17
   H(+) + AMP + propionyl-CoA(4-) <-> CoA + propanoyl-AMP(1-)  (intracellular)
   Genes: BACI_c25230 or BACI_c46410 or BACI_c46610

21. ATP:propanoate adenylyltransferase (MNXR5887_i), EC 2.8.3.1, 6.2.1.1, 6.2.1.17
   H(+) + ATP + propionate <-> diphosphate(3-) + propanoyl-AMP(1-)  (intracellular)
   Genes: BACI_c25230 or BACI_c46410 or BACI_c46610

22. Acetoacetyl-CoA:acetate CoA-transferase (MNXR340_i), EC 2.8.3.8
   acetoacetate + acetyl-CoA(4-) <-> acetoacetyl-CoA(4-) + acetate  (intracellular)
   Genes: BACI_c22560 or BACI_c22570

23. ATP:propanoate phosphotransferase (MNXR4375_i), EC 2.7.2.1, 2.7.2.15
   ATP + propionate <-> propanoyl phosphate + ADP  (intracellular)
   Genes: BACI_c46330

24. Succinate:CoA ligase (ADP-forming) (MNXR4958_i), EC 6.2.1.4, 6.2.1.5
   ADP + phosphate + succinyl-CoA(5-) <-> CoA + succinate(2-) + ATP  (intracellular)
   Genes: BACI_c37860 or BACI_c37870

25. Succinate:CoA ligase (GDP-forming) (MNXR55927_i), EC 6.2.1.4
   H(+) + CoA + succinate(2-) + GTP <-> GDP(2-) + phosphate + succinyl-CoA(5-)  (intracellular)
   Genes: BACI_c37860 or BACI_c37870